Methane metabolism in Ruminococcus sp. 37 24 & sp. 2789STDY5834934 (metagenomic species pangenome msp_0286)
Subsystem of Gut microbiome atlas model msp_0286, a genome-scale metabolic model of Ruminococcus sp. 37 24 & sp. 2789STDY5834934 (metagenomic species pangenome msp_0286). It holds 4 reactions.
The model file names no subsystems; reactions are grouped by the subsystem or pathway that their identifiers have in BiGG, VMH, KEGG or MetaCyc, so a group may be only a fragment of its pathway.

reaction | equation | compartment | EC | gene rule | PMID
rxn07849 | H2O + Formylmethanofuran <-> Formate + Methanofuran | cytosol | 1.2.99.5 | - | -
ATP:D-fructose-6-phosphate 1-phosphotransferase | ATP + D-fructose-6-phosphate -> ADP + D-fructose-1,6-bisphosphate | cytosol | 2.7.1.11 | - | -
D-Fructose-1,6-bisphosphate 1-phosphohydrolase | H2O + D-fructose-1,6-bisphosphate -> Phosphate + H+ + D-fructose-6-phosphate | cytosol | 3.1.3.11 | - | -
D-Fructose-1,6-bisphosphate D-glyceraldehyde-3-phosphate-lyase | D-fructose-1,6-bisphosphate <-> Glycerone-phosphate + Glyceraldehyde3-phosphate | cytosol | 4.1.2.13 | - | -